Secondary Metabolites: Shikimate Pathway (SMP0456617)

Organism: Providencia rettgeri DSM 1131
Category: Metabolite Pathway / Metabolic
Propagated by homology from SMP0001001

Summary:
The biosynthesis of shikimate starts with D-Erythrose-4-phosphate getting transformed into 3-deoxy-D-arabino-heptulosonate-7-phosphate through a phospho-2-dehydro-3-deoxyheptonate aldolase. This is followed by a 3-dehydroquinate synthase converting the 3-deoxy-D-arabino-heptulosonate-7-phosphate into a 3-dehydroquinate which in turn is conveted to 3-dehydroshikimate through a 3-dehydroquinate dehydratase. A this point 3-dehydroshikimate can be turned into Shikimic acid through 2 different reactions involving an NADPH driven Quinate/shikimate dehydrogenase or a NADPH driven shikimate dehydrogenase 2. Shikimate can also be transported through a shikimate:H+ symporter.